beta-Alanine metabolism in Sphingomonas melonis FR1
Subsystem of Sphingomonas_melonis_Fr1_SEED_model (roschlec/phdproject), a genome-scale metabolic model of Sphingomonas melonis FR1. It holds 8 reactions and 19 genes.
The model file names no subsystems; reactions are grouped by the subsystem or pathway that their identifiers have in BiGG, VMH, KEGG or MetaCyc, so a group may be only a fragment of its pathway.

- NAD + CoA + 3-Oxopropanoate <-> NADH + CO2 + Acetyl-CoA in the cytosol_0. 3 Oxopropanoate NAD oxidoreductase decarboxylating CoA acetylating (EC 1.2.1.18, 1.2.1.27), encoded by fig|6666666.260993.peg.3475.
- H2O + N-Acetyl-beta-alanine <-> Acetate + beta-Alanine in the cytosol_0. N-Acetyl-beta-alanine amidohydrolase (EC 3.5.1.21), encoded by fig|6666666.260993.peg.2476.
- NADH + 2 H+ + beta-Alanine <-> H2O + NAD + 3-Aminopropanal in the cytosol_0. 3 aminopropanal NAD oxidoreductase (EC 1.2.1.-, 1.2.1.19, 1.2.1.3), encoded by fig|6666666.260993.peg.1508 or fig|6666666.260993.peg.2351 or fig|6666666.260993.peg.2788 or fig|6666666.260993.peg.2859 or fig|6666666.260993.peg.661 or fig|6666666.260993.peg.2709.
- Pantoate + beta-Alanine + ATP -> 2 H+ + PPi + PAN + AMP in the cytosol_0. Pantoate beta alanine ligase AMP forming (EC 6.3.2.1), encoded by unknown gene.
- CoA + 2 H+ + Hydracrylic acid <-> H2O + 3-Hydroxypropanoyl-CoA in the cytosol_0. rxn02261 (EC 3.1.2.4), encoded by fig|6666666.260993.peg.1014.
- 3-Hydroxypropanoyl-CoA <-> H2O + Acrylyl-CoA in the cytosol_0. 3-Hydroxypropionyl-CoA hydro-lyase (EC 4.2.1.116, 4.2.1.17), encoded by (fig|6666666.260993.peg.1013 or fig|6666666.260993.peg.1010 or fig|6666666.260993.peg.2848 or fig|6666666.260993.peg.1967 or fig|6666666.260993.peg.3584 or fig|6666666.260993.peg.555 or fig|6666666.260993.peg.2371) or fig|6666666.260993.peg.3176.
- beta-Alanyl-CoA <-> NH3 + Acrylyl-CoA in the cytosol_0. beta alanyl CoA ammonia lyase acryloyl CoA forming (EC 4.3.1.6), encoded by fig|6666666.260993.peg.874.
- L-Aspartate + H+ -> CO2 + beta-Alanine in the cytosol_0. L aspartate 1 carboxy lyase beta alanine forming (EC 4.1.1.11, 4.1.1.15), encoded by fig|6666666.260993.peg.2665.

Genes: fig|6666666.260993.peg.3475, fig|6666666.260993.peg.2476, fig|6666666.260993.peg.1014, fig|6666666.260993.peg.1013, fig|6666666.260993.peg.1010, fig|6666666.260993.peg.2848, fig|6666666.260993.peg.1967, fig|6666666.260993.peg.3584, fig|6666666.260993.peg.555, fig|6666666.260993.peg.2371, fig|6666666.260993.peg.3176, fig|6666666.260993.peg.874, fig|6666666.260993.peg.2665, fig|6666666.260993.peg.1508, fig|6666666.260993.peg.2351, fig|6666666.260993.peg.2788, fig|6666666.260993.peg.2859, fig|6666666.260993.peg.661, fig|6666666.260993.peg.2709